A KEGG organism pathway
Organism: Corynebacterium pseudokroppenstedtii (Prokaryotes > Bacteria > Actinomycetota > Corynebacterium)
Derived from the reference map by orthology, which does not show that the pathway is active here.
Only part of this genome's gene assignments is listed here.

## Reactions
  trans-Hexadec-2-enoyl-CoA <=> (S)-3-Hydroxyhexadecanoyl-CoA. (S)-3-Hydroxyhexadecanoyl-CoA <=> trans-Hexadec-2-enoyl-CoA + H2O (R04738, EC 4.2.1.17). Catalysed by enoyl-CoA hydratase: Q0N40_02445; 3-hydroxyacyl-CoA dehydrogenase / enoyl-CoA hydratase / 3-hydroxybutyryl-CoA epimerase: Q0N40_01275.
  (S)-3-Hydroxyhexadecanoyl-CoA <=> 3-Oxopalmitoyl-CoA. (S)-3-Hydroxyhexadecanoyl-CoA + NAD+ <=> 3-Oxopalmitoyl-CoA + NADH + H+ (R04737, EC 1.1.1.35). Catalysed by 3-hydroxyacyl-CoA dehydrogenase / enoyl-CoA hydratase / 3-hydroxybutyryl-CoA epimerase: Q0N40_01275.
  trans-Tetradec-2-enoyl-CoA <=> (S)-3-Hydroxytetradecanoyl-CoA. (S)-3-Hydroxytetradecanoyl-CoA <=> trans-Tetradec-2-enoyl-CoA + H2O (R04740, EC 4.2.1.17). Catalysed by enoyl-CoA hydratase: Q0N40_02445; 3-hydroxyacyl-CoA dehydrogenase / enoyl-CoA hydratase / 3-hydroxybutyryl-CoA epimerase: Q0N40_01275.
  (S)-3-Hydroxytetradecanoyl-CoA <=> 3-Oxotetradecanoyl-CoA. (S)-3-Hydroxytetradecanoyl-CoA + NAD+ <=> 3-Oxotetradecanoyl-CoA + NADH (R04739, EC 1.1.1.35). Catalysed by 3-hydroxyacyl-CoA dehydrogenase / enoyl-CoA hydratase / 3-hydroxybutyryl-CoA epimerase: Q0N40_01275.
  2-trans-Dodecenoyl-CoA <=> (S)-3-Hydroxydodecanoyl-CoA. (S)-3-Hydroxydodecanoyl-CoA <=> 2-trans-Dodecenoyl-CoA + H2O (R04170, EC 4.2.1.17). Catalysed by enoyl-CoA hydratase: Q0N40_02445; 3-hydroxyacyl-CoA dehydrogenase / enoyl-CoA hydratase / 3-hydroxybutyryl-CoA epimerase: Q0N40_01275.
  (S)-3-Hydroxydodecanoyl-CoA <=> 3-Oxododecanoyl-CoA. (S)-3-Hydroxydodecanoyl-CoA + NAD+ <=> 3-Oxododecanoyl-CoA + NADH + H+ (R04741, EC 1.1.1.35). Catalysed by 3-hydroxyacyl-CoA dehydrogenase / enoyl-CoA hydratase / 3-hydroxybutyryl-CoA epimerase: Q0N40_01275.
  trans-Dec-2-enoyl-CoA <=> (S)-Hydroxydecanoyl-CoA. (S)-Hydroxydecanoyl-CoA <=> trans-Dec-2-enoyl-CoA + H2O (R04744, EC 4.2.1.17). Catalysed by enoyl-CoA hydratase: Q0N40_02445; 3-hydroxyacyl-CoA dehydrogenase / enoyl-CoA hydratase / 3-hydroxybutyryl-CoA epimerase: Q0N40_01275.
  trans-Oct-2-enoyl-CoA <=> (S)-3-Hydroxyoctanoyl-CoA. (S)-3-Hydroxyoctanoyl-CoA <=> trans-Oct-2-enoyl-CoA + H2O (R04746, EC 4.2.1.17). Catalysed by enoyl-CoA hydratase: Q0N40_02445; 3-hydroxyacyl-CoA dehydrogenase / enoyl-CoA hydratase / 3-hydroxybutyryl-CoA epimerase: Q0N40_01275.
  (S)-3-Hydroxyoctanoyl-CoA <=> 3-Oxooctanoyl-CoA. (S)-3-Hydroxyoctanoyl-CoA + NAD+ <=> 3-Oxooctanoyl-CoA + NADH + H+ (R04745, EC 1.1.1.35). Catalysed by 3-hydroxyacyl-CoA dehydrogenase / enoyl-CoA hydratase / 3-hydroxybutyryl-CoA epimerase: Q0N40_01275.
  trans-Hex-2-enoyl-CoA <=> (S)-Hydroxyhexanoyl-CoA. (S)-Hydroxyhexanoyl-CoA <=> trans-Hex-2-enoyl-CoA + H2O (R04749, EC 4.2.1.17). Catalysed by enoyl-CoA hydratase: Q0N40_02445; 3-hydroxyacyl-CoA dehydrogenase / enoyl-CoA hydratase / 3-hydroxybutyryl-CoA epimerase: Q0N40_01275.
  (S)-Hydroxyhexanoyl-CoA <=> 3-Oxohexanoyl-CoA. (S)-Hydroxyhexanoyl-CoA + NAD+ <=> 3-Oxohexanoyl-CoA + NADH + H+ (R04748, EC 1.1.1.35). Catalysed by 3-hydroxyacyl-CoA dehydrogenase / enoyl-CoA hydratase / 3-hydroxybutyryl-CoA epimerase: Q0N40_01275.
  3-Oxohexanoyl-CoA <=> Butanoyl-CoA + Acetyl-CoA. Acetyl-CoA + Butanoyl-CoA <=> CoA + 3-Oxohexanoyl-CoA (R01177, EC 2.3.1.9). Catalysed by acetyl-CoA C-acetyltransferase: Q0N40_04410.
  Crotonoyl-CoA <=> (S)-3-Hydroxybutanoyl-CoA. (S)-3-Hydroxybutanoyl-CoA <=> Crotonoyl-CoA + H2O (R03026, EC 4.2.1.17). Catalysed by enoyl-CoA hydratase: Q0N40_02445; 3-hydroxyacyl-CoA dehydrogenase / enoyl-CoA hydratase / 3-hydroxybutyryl-CoA epimerase: Q0N40_01275.
  (S)-3-Hydroxybutanoyl-CoA <=> Acetoacetyl-CoA. (S)-3-Hydroxybutanoyl-CoA + NAD+ <=> Acetoacetyl-CoA + NADH + H+ (R01975, EC 1.1.1.35). Catalysed by 3-hydroxyacyl-CoA dehydrogenase / enoyl-CoA hydratase / 3-hydroxybutyryl-CoA epimerase: Q0N40_01275.
  Acetoacetyl-CoA <=> Acetyl-CoA. 2 Acetyl-CoA <=> CoA + Acetoacetyl-CoA (R00238, EC 2.3.1.9). Catalysed by acetyl-CoA C-acetyltransferase: Q0N40_04410.

Name of this pathway: Fatty acid metabolism - Corynebacterium pseudokroppenstedtii
KEGG pathway cpsk01212
Class: Pathway map
